Lactobacillus rhamnosus LRHMDP2 (Tjmoutinho/Lactobacillus): Pyrimidine metabolism
Organism: Lacticaseibacillus rhamnosus LRHMDP2
45 reactions and 37 genes.
The model file names no subsystems; reactions are grouped by the subsystem or pathway that their identifiers have in BiGG, VMH, KEGG or MetaCyc, so a group may be only a fragment of its pathway.

1. ATP:CMP phosphotransferase (rxn00364_c), EC 2.7.4.14, 2.7.4.25
   ATP + CMP + H+ ⇌ ADP + CDP  (cytosol)
   Genes: 1203258_._5_._peg_._1020

2. 2'-Deoxycytidine diphosphate:oxidized-thioredoxin 2'-oxidoreductase (rxn06076_c), EC 1.17.4.1
   CDP + trdrd → H2O + dCDP + trdox  (cytosol)
   Genes: 1203258_._5_._peg_._2888 and 1203258_._5_._peg_._2889 and 1203258_._5_._peg_._407

3. ATP:dCDP phosphotransferase (rxn01673_c), EC 2.7.4.6
   ATP + dCDP ⇌ ADP + dCTP  (cytosol)
   Genes: 1203258_._5_._peg_._397

4. dCTP aminohydrolase (dUMP-forming) (rxn05059_c), EC 3.5.4.30
   2 H2O + dCTP ⇌ PPi + NH3 + H+ + dUMP  (cytosol)
   Genes: 1203258_._5_._peg_._746

5. ATP:deoxyuridine 5'-phosphotransferase (rxn01518_c), EC 2.7.1.21
   ATP + Deoxyuridine ⇌ ADP + H+ + dUMP  (cytosol)
   Genes: 1203258_._5_._peg_._1676

6. ATP:dUMP phosphotransferase (rxn01517_c), EC 2.7.4.4, 2.7.4.9
   ATP + H+ + dUMP ⇌ ADP + dUDP  (cytosol)
   Genes: 1203258_._5_._peg_._857

7. ATP:dUDP phosphotransferase (rxn01678_c), EC 2.7.4.6
   ATP + dUDP ⇌ ADP + dUTP  (cytosol)
   Genes: 1203258_._5_._peg_._397

8. dUTP nucleotidohydrolase (rxn01519_c), EC 3.6.1.19, 3.6.1.23
   H2O + dUTP → PPi + 2 H+ + dUMP  (cytosol)
   Genes: 1203258_._5_._peg_._2001 or 1203258_._5_._peg_._2495

9. 5,10-Methylenetetrahydrofolate:dUMP C-methyltransferase (rxn01520_c), EC 2.1.1.45
   5-10-Methylenetetrahydrofolate + dUMP → dTMP + Dihydrofolate  (cytosol)
   Genes: 1203258_._5_._peg_._1010

10. ATP:thymidine 5'-phosphotransferase (rxn01143_c), EC 2.7.1.21
   ATP + Thymidine ⇌ ADP + H+ + dTMP  (cytosol)
   Genes: 1203258_._5_._peg_._1676

11. ATP:dTMP phosphotransferase (rxn01513_c), EC 2.7.4.12, 2.7.4.13, 2.7.4.9
   ATP + H+ + dTMP ⇌ ADP + dTDP  (cytosol)
   Genes: 1203258_._5_._peg_._709

12. ATP:dTDP phosphotransferase (rxn01512_c), EC 2.7.4.6
   ATP + dTDP ⇌ ADP + TTP  (cytosol)
   Genes: 1203258_._5_._peg_._397

13. ATP:dCMP phosphotransferase (rxn01219_c), EC 2.7.4.14, 2.7.4.25
   ATP + H+ + dCMP ⇌ ADP + dCDP  (cytosol)
   Genes: 1203258_._5_._peg_._1020

14. NADPH:oxidized-thioredoxin oxidoreductase (rxn05289_c), EC 1.6.4.5, 1.8.1.9
   NADPH + H+ + trdox ⇌ NADP + trdrd  (cytosol)
   Genes: 1203258_._5_._peg_._1401 or 1203258_._5_._peg_._2409

15. 2'-Deoxyuridine 5'-triphosphate:oxydized-thioredoxin 2'-oxidoreductase (rxn05235_c), EC 1.17.4.2
   CTP + trdrd → H2O + dCTP + trdox  (cytosol)
   Genes: 1203258_._5_._peg_._1816

16. 2'-Deoxyuridine 5'-triphosphate:oxydized-thioredoxin 2'-oxidoreductase (rxn05236_c), EC 1.17.4.2
   UTP + trdrd → H2O + dUTP + trdox  (cytosol)
   Genes: 1203258_._5_._peg_._1816

17. 2'-Deoxyuridine 5'-diphosphate:oxidized-thioredoxin 2'-oxidoreductase (rxn06075_c), EC 1.17.4.1
   UDP + trdrd → H2O + dUDP + trdox  (cytosol)
   Genes: 1203258_._5_._peg_._2888 and 1203258_._5_._peg_._2889 and 1203258_._5_._peg_._407

18. ATP:CDP phosphotransferase (rxn00409_c), EC 2.7.4.6
   ATP + CDP ⇌ ADP + CTP  (cytosol)
   Genes: 1203258_._5_._peg_._397

19. UTP:ammonia ligase(ADP-forming) (rxn00410_c), EC 6.3.4.2
   ATP + NH3 + UTP ⇌ ADP + Phosphate + CTP + 2 H+  (cytosol)
   Genes: 1203258_._5_._peg_._2182 or 1203258_._5_._peg_._2695

20. dCMP aminohydrolase (rxn01217_c), EC 3.5.4.12
   H2O + H+ + dCMP → NH3 + dUMP  (cytosol)
   Genes: 1203258_._5_._peg_._2876

21. (S)-Dihydroorotate amidohydrolase (rxn01465_c), EC 3.5.2.3
   H2O + S-Dihydroorotate ⇌ H+ + N-Carbamoyl-L-aspartate  (cytosol)
   Genes: 1203258_._5_._peg_._2444

22. ITP:cytidine 5'-phosphotransferase (rxn00707_c), EC 2.7.1.48
   ITP + Cytidine ⇌ CMP + H+ + IDP  (cytosol)
   Genes: 1203258_._5_._peg_._1020

23. ITP:uridine 5'-phosphotransferase (rxn00715_c), EC 2.7.1.48
   ITP + Uridine ⇌ H+ + IDP + UMP  (cytosol)
   Genes: 1203258_._5_._peg_._897

24. GTP:uridine 5'-phosphotransferase (rxn00713_c), EC 2.7.1.48
   GTP + Uridine ⇌ GDP + H+ + UMP  (cytosol)
   Genes: 1203258_._5_._peg_._897

25. ATP:UMP phosphotransferase (rxn00119_c), EC 2.7.4.14, 2.7.4.22, 2.7.4.4
   ATP + H+ + UMP ⇌ ADP + UDP  (cytosol)
   Genes: 1203258_._5_._peg_._2069 or 1203258_._5_._peg_._857

26. ATP:uridine 5'-phosphotransferase (rxn00709_c), EC 2.7.1.48
   ATP + Uridine ⇌ ADP + H+ + UMP  (cytosol)
   Genes: 1203258_._5_._peg_._897

27. GTP:cytidine 5'-phosphotransferase (rxn00369_c), EC 2.7.1.-, 2.7.1.48
   GTP + Cytidine ⇌ GDP + CMP + H+  (cytosol)
   Genes: 1203258_._5_._peg_._897

28. 2',3'-Cyclic CMP 3'-nucleotidohydrolase (rxn02762_c), EC 3.1.4.16
   H2O + 2',3'-Cyclic CMP → H+ + 3'-CMP  (cytosol)
   Genes: 1203258_._5_._peg_._1038

29. 2',3'-Cyclic UMP 3'-nucleotidohydrolase (rxn02522_c), EC 3.1.4.16
   H2O + 2',3'-Cyclic UMP → H+ + 3'-UMP  (cytosol)
   Genes: 1203258_._5_._peg_._1038

30. hydrogen-carbonate:L-glutamine amido-ligase (ADP-forming, carbamate-phosphorylating) (rxn00414_c), EC 6.3.5.5
   H2O + 2 ATP + L-Glutamine + H2CO3 → 2 ADP + Phosphate + L-Glutamate + 2 H+ + Carbamoylphosphate  (cytosol)
   Genes: 1203258_._5_._peg_._2442 and 1203258_._5_._peg_._2443

31. Carbamoyl-phosphate:L-aspartate carbamoyltransferase (rxn01018_c), EC 2.1.3.2
   L-Aspartate + Carbamoylphosphate → Phosphate + H+ + N-Carbamoyl-L-aspartate  (cytosol)
   Genes: 1203258_._5_._peg_._2445

32. ATP:cytidine 5'-phosphotransferase (rxn00365_c), EC 2.7.1.-, 2.7.1.213, 2.7.1.48
   ATP + Cytidine ⇌ ADP + CMP + H+  (cytosol)
   Genes: 1203258_._5_._peg_._897

33. Deoxycytidine aminohydrolase (rxn01800_c), EC 3.5.4.14, 3.5.4.5
   H2O + H+ + Deoxycytidine → NH3 + Deoxyuridine  (cytosol)
   Genes: 1203258_._5_._peg_._746 or 1203258_._5_._peg_._866

34. deoxyuridine:orthophosphate 2-deoxy-D-ribosyltransferase (rxn01799_c), EC 2.4.2.1, 2.4.2.23, 2.4.2.3
   Phosphate + Deoxyuridine ⇌ Uracil + deoxyribose-1-phosphate  (cytosol)
   Genes: 1203258_._5_._peg_._14 or 1203258_._5_._peg_._654

35. uracil hydro-lyase (adding D-ribose 5-phosphate;pseudouridine-5'-phosphate-forming) (rxn00776_c), EC 3.2.-.-, 4.2.1.70
   Uracil + ribose-5-phosphate → H2O + Pseudouridine 5'-phosphate  (cytosol)
   Genes: 1203258_._5_._peg_._1026 and 1203258_._5_._peg_._2449 and 1203258_._5_._peg_._2512

36. UMP:diphosphate phospho-alpha-D-ribosyltransferase (rxn00711_c), EC 2.4.2.9
   Uracil + PRPP → PPi + H+ + UMP  (cytosol)
   Genes: 1203258_._5_._peg_._1682 and 1203258_._5_._peg_._2447

37. Uridine:phosphate alpha-D-ribosyltransferase (rxn01366_c), EC 2.4.2.2, 2.4.2.3
   Phosphate + Uridine ⇌ Uracil + Ribose 1-phosphate  (cytosol)
   Genes: 1203258_._5_._peg_._654

38. Cytidine:orthophosphate alpha-D-ribosyltransferase (rxn01648_c), EC 2.4.2.2
   Phosphate + Cytidine ⇌ Cytosine + Ribose 1-phosphate  (cytosol)
   Genes: 1203258_._5_._peg_._654

39. (S)-dihydroorotate:fumarate oxidoreductase (rxn01360_c), EC 1.3.3.1, 1.3.98.1
   O2 + S-Dihydroorotate → H2O2 + Orotate  (cytosol)
   Genes: 1203258_._5_._peg_._972

40. Orotidine-5'-phosphate:diphosphate phospho-alpha-D-ribosyl-transferase (rxn01362_c), EC 2.4.2.10
   PRPP + Orotate → PPi + H+ + Orotidylic acid  (cytosol)
   Genes: 1203258_._5_._peg_._2439 or 1203258_._5_._peg_._2850

41. orotidine-5'-phosphate carboxy-lyase (UMP-forming) (rxn00710_c), EC 4.1.1.23
   H+ + Orotidylic acid → CO2 + UMP  (cytosol)
   Genes: 1203258_._5_._peg_._2440

42. Cytidine aminohydrolase (rxn01368_c), EC 3.5.4.5
   H2O + H+ + Cytidine → NH3 + Uridine  (cytosol)
   Genes: 1203258_._5_._peg_._746 or 1203258_._5_._peg_._866

43. ATP:UDP phosphotransferase (rxn00117_c), EC 2.7.4.6
   ATP + UDP ⇌ ADP + UTP  (cytosol)
   Genes: 1203258_._5_._peg_._397

44. UTP:L-glutamine amido-ligase (ADP-forming) (rxn00412_c), EC 6.3.4.2
   H2O + ATP + L-Glutamine + UTP → ADP + Phosphate + L-Glutamate + CTP + 2 H+  (cytosol)
   Genes: 1203258_._5_._peg_._2182 or 1203258_._5_._peg_._2695

45. UTP:cytidine 5'-phosphotransferase (rxn00368_c), EC 2.7.1.48
   UTP + Cytidine ⇌ UDP + CMP + H+  (cytosol)
   Genes: 1203258_._5_._peg_._897

Genes: 1203258_._5_._peg_._1020, 1203258_._5_._peg_._397, 1203258_._5_._peg_._1816, 1203258_._5_._peg_._2440, 1203258_._5_._peg_._2876, 1203258_._5_._peg_._2439, 1203258_._5_._peg_._2850, 1203258_._5_._peg_._2444, 1203258_._5_._peg_._897, 1203258_._5_._peg_._1038, 1203258_._5_._peg_._1676, 1203258_._5_._peg_._1026, 1203258_._5_._peg_._2449, 1203258_._5_._peg_._2512, 1203258_._5_._peg_._1682, 1203258_._5_._peg_._2447, 1203258_._5_._peg_._2182, 1203258_._5_._peg_._2695, 1203258_._5_._peg_._2445, 1203258_._5_._peg_._2442, 1203258_._5_._peg_._2443, 1203258_._5_._peg_._746, 1203258_._5_._peg_._654, 1203258_._5_._peg_._857, 1203258_._5_._peg_._866, 1203258_._5_._peg_._972, 1203258_._5_._peg_._2888, 1203258_._5_._peg_._2889, 1203258_._5_._peg_._407, 1203258_._5_._peg_._2069, 1203258_._5_._peg_._14, 1203258_._5_._peg_._2001, 1203258_._5_._peg_._2495, 1203258_._5_._peg_._709, 1203258_._5_._peg_._1401, 1203258_._5_._peg_._2409, 1203258_._5_._peg_._1010